Cofactor and Prosthetic Group Biosynthesis in Achromobacter xylosoxidans
Subsystem of Achromobacter xylosoxidans GCA_022488545.1 (cristalzucsd/Achromobacter_xylosoxidans), a genome-scale metabolic model of Achromobacter xylosoxidans. It holds 188 reactions and 154 genes.
The model file names no subsystems; reactions are grouped by the subsystem or pathway that their identifiers have in BiGG, VMH, KEGG or MetaCyc, so a group may be only a fragment of its pathway.

reaction | equation | compartment | EC | gene rule | PMID
DB4PS: 3,4-Dihydroxy-2-butanone-4-phosphate synthase | D-Ribulose 5-phosphate -> H+ + 3,4-dihydroxy-2-butanone 4-phosphate + Formate | cytoplasm | 4.1.99.12 | G_MCH4578317__46__1 or G_MCH4583394__46__1 | -
RBFSa: Riboflavin synthase | 4-(1-D-Ribitylamino)-5-aminouracil + 3,4-dihydroxy-2-butanone 4-phosphate -> 6,7-Dimethyl-8-(1-D-ribityl)lumazine + Phosphate + 2 H2O | cytoplasm | 2.5.1.9, 2.5.1.78 | G_MCH4578732__46__1 or G_MCH4578318__46__1 | -
RBFSb: Riboflavin synthase | 2 6,7-Dimethyl-8-(1-D-ribityl)lumazine -> 4-(1-D-Ribitylamino)-5-aminouracil + Riboflavin | cytoplasm | 2.5.1.9 | G_MCH4578732__46__1 | -
RBFK: Riboflavin kinase | ATP + Riboflavin -> H+ + ADP + FMN | cytoplasm | 2.7.1.26 | G_MCH4581695__46__1 | -
FMNAT: FMN adenylyltransferase | H+ + ATP + FMN -> Diphosphate + FAD | cytoplasm | 2.7.7.2 | G_MCH4581695__46__1 | -
FMNRx: FMN reductase | H+ + FMN + NADH -> NAD+ + Reduced FMN | cytoplasm | 1.5.1.41, 1.5.1.42, 1.5.1.36, 1.5.1.39, 1.5.1.- | G_MCH4580436__46__1 or G_MCH4581547__46__1 | -
FMNRx2: FMN reductase | H+ + FMN + NADPH -> NADP+ + Reduced FMN | cytoplasm | 1.5.1.38, 1.5.1.39, 1.5.1.- | G_MCH4581547__46__1 | -
FLVR: Flavin reductase | H+ + Riboflavin + NADPH -> NADP+ + Reduced riboflavin | cytoplasm | 1.5.1.41, 1.5.1.30 | G_MCH4580436__46__1 | -
FLVRx: Flavin reductase (NAD) | H+ + Riboflavin + NADH -> NAD+ + Reduced riboflavin | cytoplasm | 1.5.1.41, 1.5.1.36 | G_MCH4580436__46__1 | -
GTHOr: Glutathione oxidoreductase | H+ + NADPH + Oxidized glutathione <-> 2 Reduced glutathione + NADP+ | cytoplasm | 1.8.1.7 | G_MCH4583579__46__1 | -
FALGTHLs: Formaldehyde glutathione ligase (spontaneous) | Reduced glutathione + Formaldehyde <-> Hydroxymethylglutathione | cytoplasm | 4.4.1.22 | none (spontaneous) | -
FALDH2: Formaldehyde dehydrogenase | NAD+ + Hydroxymethylglutathione <-> H+ + S-Formylglutathione + NADH | cytoplasm | 1.1.1.284 | G_MCH4582121__46__1 | -
SFGTHi: S-Formylglutathione hydralase | H2O + S-Formylglutathione -> H+ + Reduced glutathione + Formate | cytoplasm | 3.1.2.12 | G_MCH4580117__46__1 or G_MCH4580117__46__1 | -
NADDP: NAD diphosphatase | NAD+ + H2O -> 2 H+ + NMN + AMP | cytoplasm | 3.6.1.22, 3.6.1.9 | G_MCH4579866__46__1 | -
NMNDA: Nicotinamide-nucleotide amidase | H2O + NMN -> Ammonium + Nicotinate D-ribonucleotide | cytoplasm | 3.5.1.42 | G_MCH4582913__46__1 or G_MCH4578322__46__1 | -
HMPK1: Hydroxymethylpyrimidine kinase (ATP) | ATP + 4-Amino-5-hydroxymethyl-2-methylpyrimidine -> H+ + 4-Amino-2-methyl-5-phosphomethylpyrimidine + ADP | cytoplasm | 2.7.1.49 | G_MCH4580707__46__1 or G_MCH4583606__46__1 | -
PMPK: Phosphomethylpyrimidine kinase | 4-Amino-2-methyl-5-phosphomethylpyrimidine + ATP -> ADP + 2-Methyl-4-amino-5-hydroxymethylpyrimidine diphosphate | cytoplasm | 2.7.4.7 | G_MCH4580707__46__1 or G_MCH4583606__46__1 | -
TMPPP: Thiamine-phosphate diphosphorylase | H+ + 2-Methyl-4-amino-5-hydroxymethylpyrimidine diphosphate + 4-Methyl-5-(2-phosphoethyl)-thiazole -> Diphosphate + Thiamin monophosphate | cytoplasm | 2.5.1.3 | G_MCH4583605__46__1 | -
TMPK: Thiamine-phosphate kinase | ATP + Thiamin monophosphate -> Thiamine diphosphate + ADP | cytoplasm | 2.7.4.16 | G_MCH4578320__46__1 | -
2MAHMP: 2-Methyl-4-amino-5-hydroxymethylpyrimidine diphosphatase | H2O + 2-Methyl-4-amino-5-hydroxymethylpyrimidine diphosphate -> H+ + 4-Amino-2-methyl-5-phosphomethylpyrimidine + Phosphate | cytoplasm | - | G_MCH4584104__46__1 | -
NADK: NAD kinase | NAD+ + ATP -> H+ + ADP + NADP+ | cytoplasm | 2.7.1.23 | G_MCH4581615__46__1 | -
ICHORS_copy1: Isochorismate synthase | Chorismate -> Isochorismate | cytoplasm | 5.4.4.2 | G_MCH4581324__46__1 | -
ICHORT: Isochorismatase | Isochorismate + H2O -> Pyruvate + 2,3-Dihydro-2,3-dihydroxybenzoate | cytoplasm | 3.3.2.1 | G_MCH4583600__46__1 or G_MCH4582027__46__1 or G_MCH4578630__46__1 | -
DXPS: 1-deoxy-D-xylulose 5-phosphate synthase | H+ + Glyceraldehyde 3-phosphate + Pyruvate -> 1-deoxy-D-xylulose 5-phosphate + CO2 | cytoplasm | 2.2.1.7 | G_MCH4579130__46__1 | -
THZPSN3: Thiazole phosphate synthesis | IscS with bound sulfur + H+ + 1-deoxy-D-xylulose 5-phosphate + ATP + Dehydroglycine + NADPH -> Diphosphate + NADP+ + 2 H2O + 4-Methyl-5-(2-phosphoethyl)-thiazole + AMP + IscS sulfur acceptor protein + CO2 | cytoplasm | - | G_MCH4583483__46__1 and G_MCH4581222__46__1 | -
ICYSDS: ISC Cysteine desulfuration | L-Cysteine + IscS sulfur acceptor protein -> IscS with bound sulfur + L-Alanine | cytoplasm | - | G_MCH4583483__46__1 | -
ALATA_L2: Alanine transaminase | Pyridoxal 5'-phosphate + L-Alanine -> Pyridoxamine 5'-phosphate + Pyruvate | cytoplasm | - | G_MCH4582818__46__1 or G_MCH4580970__46__1 or G_MCH4579456__46__1 | -
HYPOE: Hypothetical enyme | Pyridoxamine 5'-phosphate + H2O -> Pyridoxamine + Phosphate | cytoplasm | 3.1.3.74 | G_MCH4579182__46__1 | -
PYDAMK: Pyridoxamine kinase | Pyridoxamine + ATP -> H+ + ADP + Pyridoxamine 5'-phosphate | cytoplasm | 2.7.1.35 | G_MCH4578892__46__1 | -
PYAM5PO: Pyridoxamine 5'-phosphate oxidase | O2 + Pyridoxamine 5'-phosphate + H2O -> Pyridoxal 5'-phosphate + Ammonium + Hydrogen peroxide | cytoplasm | 1.4.3.5 | G_MCH4581348__46__1 | -
ALATA_D2: D-alanine transaminase | Pyridoxal 5'-phosphate + D-Alanine -> Pyridoxamine 5'-phosphate + Pyruvate | cytoplasm | - | G_MCH4579456__46__1 or G_MCH4582818__46__1 or G_MCH4580970__46__1 | -
PYDXPP: Pyridoxal 5-phosphate phosphatase | Pyridoxal 5'-phosphate + H2O -> Phosphate + Pyridoxal | cytoplasm | 3.1.3.74 | G_MCH4579182__46__1 | -
PYDXK: Pyridoxal kinase | ATP + Pyridoxal -> Pyridoxal 5'-phosphate + H+ + ADP | cytoplasm | 2.7.1.35 | G_MCH4578892__46__1 | -
AOXSr2: 8-amino-7-oxononanoate synthase | Pimeloyl-[acyl-carrier protein] + L-Alanine -> 8-Amino-7-oxononanoate + CO2 + Acyl carrier protein | cytoplasm | 2.3.1.47 | G_MCH4580369__46__1 | -
AMAOTr: Adenosylmethionine-8-amino-7-oxononanoate transaminase | S-Adenosyl-L-methionine + 8-Amino-7-oxononanoate <-> 7,8-Diaminononanoate + S-Adenosyl-4-methylthio-2-oxobutanoate | cytoplasm | 2.6.1.62 | G_MCH4580370__46__1 | -
DBTS: Dethiobiotin synthase | ATP + 7,8-Diaminononanoate + CO2 -> 3 H+ + ADP + Phosphate + Dethiobiotin | cytoplasm | 6.3.3.3 | G_MCH4580366__46__1 | -
BTS5: Biotin synthase | S-Adenosyl-L-methionine + [2Fe-2S] iron-sulfur cluster + Dethiobiotin -> H+ + L-Methionine + 5'-Deoxyadenosine + [2Fe-1S] desulfurated iron-sulfur cluster + Biotin | cytoplasm | - | G_MCH4583863__46__1 | -
I2FE2SR: ISC [2Fe-2S] regeneration | IscS with bound sulfur + [2Fe-1S] desulfurated iron-sulfur cluster + IscU scaffold protein -> IscU with bound [2Fe-2S] cluster + 4 H+ + IscS sulfur acceptor protein | cytoplasm | - | G_MCH4583483__46__1 and G_MCH4583484__46__1 | -
I2FE2SS2: ISC [2Fe-2S] Synthesis II | IscU with bound [2Fe-2S] cluster + 2 IscS with bound sulfur + FADH2 + 2 Fe2+ -> 6 H+ + IscU with two bound [2Fe-2S] clusters + 2 IscS sulfur acceptor protein + FAD | cytoplasm | - | G_MCH4583483__46__1 and G_MCH4583484__46__1 | -
I4FE4SR: ISC [4Fe-4S] Reduction | 2 H+ + FADH2 + IscU with two bound [2Fe-2S] clusters -> IscU with bound [4Fe-4S] cluster + FAD | cytoplasm | - | G_MCH4583484__46__1 | -
I4FE4ST: ISC [4Fe-4S] Transfer | 4 H+ + IscU with bound [4Fe-4S] cluster -> IscU scaffold protein + [4Fe-4S] iron-sulfur cluster | cytoplasm | - | G_MCH4583485__46__1 and G_MCH4583484__46__1 | -
LIPOS: Lipoate synthase | Octanoate (protein bound) + H+ + NAD+ + 2 S-Adenosyl-L-methionine + [4Fe-4S] iron-sulfur cluster -> 2 L-Methionine + 2 5'-Deoxyadenosine + 2 Fe2+ + Lipoate (protein bound) + [2Fe-2S] iron-sulfur cluster + NADH | cytoplasm | - | G_MCH4579287__46__1 | -
5DOAN: 5'-deoxyadenosine nuclosidase | 5'-Deoxyadenosine + H2O -> 5'-deoxyribose + Adenine | cytoplasm | - | - | -
FCLT: Ferrochelatase | Protoporphyrin + Fe2+ -> 2 H+ + Protoheme | cytoplasm | 4.99.1.1 | G_MCH4581613__46__1 | -
HEMEOS: Heme O synthase | Farnesyl diphosphate + H2O + Protoheme -> Diphosphate + Heme O | cytoplasm | 2.5.1.- | G_MCH4580132__46__1 | -
FESR: Iron-sulfur cluster repair | Fe2+ + [3Fe-4S] damaged iron-sulfur cluster -> [4Fe-4S] iron-sulfur cluster | cytoplasm | - | - | -
FESD1s: Iron-sulfur cluster damage (peroxide, spontaneous) | 2 H+ + Hydrogen peroxide + 2 [4Fe-4S] iron-sulfur cluster -> 2 Iron (Fe3+) + 2 H2O + 2 [3Fe-4S] damaged iron-sulfur cluster | cytoplasm | - | none (spontaneous) | -
FE3Ri: Fe(III) reduction | FADH2 + 2 Iron (Fe3+) -> 2 H+ + 2 Fe2+ + FAD | cytoplasm | - | G_MCH4580436__46__1 | -
I2FE2SS: ISC [2Fe-2S] Synthesis | 2 IscS with bound sulfur + FADH2 + 2 Fe2+ + IscU scaffold protein -> IscU with bound [2Fe-2S] cluster + 6 H+ + 2 IscS sulfur acceptor protein + FAD | cytoplasm | - | G_MCH4583483__46__1 and G_MCH4583484__46__1 | -
I2FE2ST: ISC [2Fe-2S] Transfer | IscU with bound [2Fe-2S] cluster + 4 H+ -> [2Fe-2S] iron-sulfur cluster + IscU scaffold protein | cytoplasm | - | G_MCH4583485__46__1 and G_MCH4583484__46__1 | -
SHCHF: Sirohydrochlorin ferrochelatase | Fe2+ + Sirohydrochlorin -> 3 H+ + Siroheme | cytoplasm | 4.99.1.4 | G_MCH4578517__46__1 | -
FESD2s: Iron-sulfur cluster damage (nitrous oxide, spontaneous) | 2 H+ + 2 Nitric oxide + 2 [4Fe-4S] iron-sulfur cluster -> Nitrous oxide + 2 Iron (Fe3+) + H2O + 2 [3Fe-4S] damaged iron-sulfur cluster | cytoplasm | - | none (spontaneous) | -
S2FE2SR: SUF [2Fe-2S] regeneration | SufSE with bound sulfur + ATP + H2O + [2Fe-1S] desulfurated iron-sulfur cluster + SufBCD scaffold complex -> 5 H+ + SufBCD with bound [2Fe-2S] cluster + ADP + Phosphate + SufSE sulfur acceptor complex | cytoplasm | - | G_MCH4581881__46__1 | -
S2FE2ST: SUF [2Fe-2S] Transfer | 4 H+ + SufBCD with bound [2Fe-2S] cluster -> SufBCD scaffold complex + [2Fe-2S] iron-sulfur cluster | cytoplasm | - | G_MCH4583485__46__1 | -
SCYSDS: SUF Cysteine desulfuration | L-Cysteine + SufSE sulfur acceptor complex -> SufSE with bound sulfur + L-Alanine | cytoplasm | - | G_MCH4582537__46__1 | -
MOADSUx: MoaD sulfuration (nadh, assumed) | IscS with bound sulfur + MoaD Protein with bound AMP + NADH -> NAD+ + MoaD Protein with thiocarboxylate + AMP + IscS sulfur acceptor protein | cytoplasm | - | G_MCH4582974__46__1 and G_MCH4583483__46__1 | -
MPTS: Molybdopterin synthase | Cyclic pyranopterin monophosphate + Copper + 2 MoaD Protein with thiocarboxylate -> 5 H+ + Molybdopterin + 2 MoaD Protein with carboxylate | cytoplasm | - | G_MCH4581330__46__1 | -
MPTSS: Molybdopterin synthase sulfurylase | H+ + ATP + MoaD Protein with carboxylate -> MoaD Protein with bound AMP + Diphosphate | cytoplasm | - | G_MCH4581222__46__1 | -
MPTAT: Molybdopterin adenylyltransferase | H+ + Molybdopterin + ATP -> Adenylated molybdopterin + Diphosphate | cytoplasm | 2.7.7.75 | G_MCH4578475__46__1 | -
MOCOS: Molybdenum cofactor synthase | 2 H+ + Adenylated molybdopterin + Molybdate -> Copper + H2O + AMP + Molybdenum cofactor | cytoplasm | - | G_MCH4582977__46__1 | -
BMOCOS: Bis-molybdenum cofactor synthase | Adenylated molybdopterin + Molybdenum cofactor -> Bis-molybdenum cofactor + Copper + AMP | cytoplasm | - | G_MCH4582977__46__1 | -
BMOGDS1: Bis-molybdopterin guanine dinucleotide synthase (single GDP) | H+ + Bis-molybdenum cofactor + GTP -> Bis-molybdopterin mono-guanine dinucleotide + Diphosphate | cytoplasm | - | (G_MCH4580586__46__1 and G_MCH4582978__46__1) or G_MCH4582978__46__1 | -
BMOGDS2: Bis-molybdopterin guanine dinucleotide synthase | H+ + Bis-molybdopterin mono-guanine dinucleotide + GTP -> Bis-molybdopterin guanine dinucleotide + Diphosphate | cytoplasm | - | (G_MCH4580586__46__1 and G_MCH4582978__46__1) or G_MCH4582978__46__1 | -
MOGDS: Molybdopterin guanine dinucleotide synthase | H+ + GTP + Molybdenum cofactor -> Molybdopterin guanine dinucleotide + Diphosphate | cytoplasm | - | (G_MCH4580586__46__1 and G_MCH4582978__46__1) or G_MCH4582978__46__1 | -
MOCDS: Molybdopterin cytidine dinucleotide synthase | H+ + CTP + Molybdenum cofactor -> Diphosphate + Molybdopterin cytosine dinucleotide | cytoplasm | - | - | -
WCOS: Tungsten pterin cofactor synthase | 2 H+ + Adenylated molybdopterin + Tungstate -> Tungsten binding cofactor + Copper + H2O + AMP | cytoplasm | - | G_MCH4582977__46__1 | -
BWCOS: Tungsten bispterin cofactor synthase | Tungsten binding cofactor + Adenylated molybdopterin -> Tungsten bispterin cofactor + Copper + AMP | cytoplasm | - | G_MCH4582977__46__1 | -
BWCOGDS1: Tungsten bispterin guanine dinucleotide synthase (single GDP) | H+ + Tungsten bispterin cofactor + GTP -> Diphosphate + Tungsten bispterin cofactor mono-guanine dinucleotide | cytoplasm | - | (G_MCH4580586__46__1 and G_MCH4582978__46__1) or G_MCH4582978__46__1 | -
BWCOGDS2: Tungsten bispterin guanine dinucleotide synthase | H+ + Tungsten bispterin cofactor mono-guanine dinucleotide + GTP -> Tungsten bispterin cofactor guanine dinucleotide + Diphosphate | cytoplasm | - | (G_MCH4580586__46__1 and G_MCH4582978__46__1) or G_MCH4582978__46__1 | -
PDX5PS: Pyridoxine 5'-phosphate synthase | NAD+ + O-Phospho-4-hydroxy-L-threonine + 1-deoxy-D-xylulose 5-phosphate -> H+ + Phosphate + Pyridoxine 5'-phosphate + 2 H2O + NADH + CO2 | cytoplasm | - | G_MCH4582530__46__1 and G_MCH4580353__46__1 | -
PDXPP: Pyridoxine 5-phosphate phosphatase | Pyridoxine 5'-phosphate + H2O -> Pyridoxine + Phosphate | cytoplasm | 3.1.3.74 | G_MCH4579182__46__1 | -
PYDXNK: Pyridoxine kinase | Pyridoxine + ATP -> H+ + ADP + Pyridoxine 5'-phosphate | cytoplasm | 2.7.1.35 | G_MCH4578892__46__1 | -
PDX5PO2: Pyridoxine 5'-phosphate oxidase (anaerboic | NAD+ + Pyridoxine 5'-phosphate -> Pyridoxal 5'-phosphate + H+ + NADH | cytoplasm | - | - | -
PDX5POi: Pyridoxine 5'-phosphate oxidase | O2 + Pyridoxine 5'-phosphate -> Pyridoxal 5'-phosphate + Hydrogen peroxide | cytoplasm | 1.4.3.5 | G_MCH4581348__46__1 | -
DXPRIi: 1-deoxy-D-xylulose reductoisomerase | H+ + 1-deoxy-D-xylulose 5-phosphate + NADPH -> 2-C-methyl-D-erythritol 4-phosphate + NADP+ | cytoplasm | 1.1.1.267 | G_MCH4583625__46__1 | -
MEPCT: 2-C-methyl-D-erythritol 4-phosphate cytidylyltransferase | H+ + CTP + 2-C-methyl-D-erythritol 4-phosphate -> 4-(cytidine 5'-diphospho)-2-C-methyl-D-erythritol + Diphosphate | cytoplasm | 2.7.7.60 | G_MCH4579854__46__1 | -
CDPMEK: 4-(cytidine 5'-diphospho)-2-C-methyl-D-erythritol kinase | 4-(cytidine 5'-diphospho)-2-C-methyl-D-erythritol + ATP -> H+ + 2-phospho-4-(cytidine 5'-diphospho)-2-C-methyl-D-erythritol + ADP | cytoplasm | 2.7.1.148 | G_MCH4578281__46__1 | -
MECDPS: 2-C-methyl-D-erythritol 2,4-cyclodiphosphate synthase | 2-phospho-4-(cytidine 5'-diphospho)-2-C-methyl-D-erythritol -> 2-C-methyl-D-erythritol 2,4-cyclodiphosphate + CMP | cytoplasm | 4.6.1.12 | G_MCH4579855__46__1 | -
MECDPDH5: 2C-methyl-D-erythritol 2,4 cyclodiphosphate dehydratase | 2 Flavodoxin reduced + H+ + 2-C-methyl-D-erythritol 2,4-cyclodiphosphate -> H2O + 2 Flavodoxin semi oxidized + 1-hydroxy-2-methyl-2-(E)-butenyl 4-diphosphate | cytoplasm | - | G_MCH4580417__46__1 | -
DMPPS: 1-hydroxy-2-methyl-2-(E)-butenyl 4-diphosphate reductase (dmpp) | H+ + 1-hydroxy-2-methyl-2-(E)-butenyl 4-diphosphate + NADH -> NAD+ + H2O + Dimethylallyl diphosphate | cytoplasm | 1.17.1.2 | G_MCH4579086__46__1 | -
DMATT: Dimethylallyltranstransferase | Isopentenyl diphosphate + Dimethylallyl diphosphate -> Geranyl diphosphate + Diphosphate | cytoplasm | 2.5.1.1 | G_MCH4579129__46__1 or G_MCH4581210__46__1 | -
GRTT: Geranyltranstransferase | Geranyl diphosphate + Isopentenyl diphosphate -> Diphosphate + Farnesyl diphosphate | cytoplasm | 2.5.1.10 | G_MCH4579129__46__1 | -
UDCPDPS: Undecaprenyl diphosphate synthase | Farnesyl diphosphate + 8 Isopentenyl diphosphate -> 8 Diphosphate + Undecaprenyl diphosphate | cytoplasm | 2.5.1.31 | G_MCH4583627__46__1 | -
OCTDPS: Octaprenyl pyrophosphate synthase | Farnesyl diphosphate + 5 Isopentenyl diphosphate -> All-trans-Octaprenyl diphosphate + 5 Diphosphate | cytoplasm | 2.5.1.90 | G_MCH4581210__46__1 | -
HBZOPT: Hydroxybenzoate octaprenyltransferase | 4-Hydroxybenzoate + All-trans-Octaprenyl diphosphate -> Diphosphate + 3-Octaprenyl-4-hydroxybenzoate | cytoplasm | 2.5.1.39 | G_MCH4581831__46__1 | -
OPHBDC: Octaprenyl-hydroxybenzoate decarboxylase | H+ + 3-Octaprenyl-4-hydroxybenzoate -> 2-Octaprenylphenol + CO2 | cytoplasm | 4.1.1.98 | G_MCH4578509__46__1 | -
OPHHX3: 2-Octaprenylphenol hydroxylase (anaerobic) | NAD+ + 2 ATP + 2-Octaprenylphenol + 3 H2O -> 3 H+ + 2 ADP + 2 Phosphate + 2-Octaprenyl-6-hydroxyphenol + NADH | cytoplasm | - | - | -
OHPHM: 2-octaprenyl-6-hydroxyphenol methylase | S-Adenosyl-L-methionine + 2-Octaprenyl-6-hydroxyphenol -> H+ + S-Adenosyl-L-homocysteine + 2-Octaprenyl-6-methoxyphenol | cytoplasm | 2.1.1.222 | G_MCH4579024__46__1 | -
OMPHHXy: 2-octaprenyl-6-methoxyphenol hydroxylase (NADPH) | H+ + O2 + 2-Octaprenyl-6-methoxyphenol + NADPH -> NADP+ + H2O + 2-Octaprenyl-6-methoxy-1,4-benzoquinol | cytoplasm | - | G_MCH4582047__46__1 | -
OMBZLM: 2-Octaprenyl-6-methoxy-benzoquinol methylase | S-Adenosyl-L-methionine + 2-Octaprenyl-6-methoxy-1,4-benzoquinol -> H+ + S-Adenosyl-L-homocysteine + 2-Octaprenyl-3-methyl-6-methoxy- 1,4-benzoquinol | cytoplasm | 2.1.1.201 | G_MCH4580715__46__1 | -
OMMBLHXy: 2-Octaprenyl-3-methyl-6-methoxy-1,4-benzoquinol hydroxylase (NADPHl) | H+ + O2 + NADPH + 2-Octaprenyl-3-methyl-6-methoxy- 1,4-benzoquinol -> NADP+ + 2-Octaprenyl-3-methyl-5-hydroxy-6-methoxy-1,4-benzoquinol + H2O | cytoplasm | - | G_MCH4581504__46__1 | -
DMQMT: 3-Dimethylubiquinonol 3-methyltransferase | S-Adenosyl-L-methionine + 2-Octaprenyl-3-methyl-5-hydroxy-6-methoxy-1,4-benzoquinol -> H+ + Ubiquinol-8 + S-Adenosyl-L-homocysteine | cytoplasm | 2.1.1.64 | G_MCH4579024__46__1 | -
OPHHXy: 2-Octaprenylphenol hydroxylase (NADPH) | H+ + O2 + 2-Octaprenylphenol + NADPH -> NADP+ + H2O + 2-Octaprenyl-6-hydroxyphenol | cytoplasm | - | G_MCH4581504__46__1 | -
IPDPS: 1-hydroxy-2-methyl-2-(E)-butenyl 4-diphosphate reductase (ipdp) | H+ + 1-hydroxy-2-methyl-2-(E)-butenyl 4-diphosphate + NADH -> NAD+ + H2O + Isopentenyl diphosphate | cytoplasm | 1.17.1.2 | G_MCH4579086__46__1 | -
GTPCII2: GTP cyclohydrolase II (25drapp) | 3 H2O + GTP -> 2 H+ + Diphosphate + Formate + 2,5-Diamino-6-(ribosylamino)-4-(3H)-pyrimidinone 5'-phosphate | cytoplasm | 3.5.4.25 | G_MCH4578317__46__1 | -
DHPPDA2: Diaminohydroxyphosphoribosylaminopryrimidine deaminase (25drapp) | H+ + H2O + 2,5-Diamino-6-(ribosylamino)-4-(3H)-pyrimidinone 5'-phosphate -> 5-Amino-6-(5'-phosphoribosylamino)uracil + Ammonium | cytoplasm | 3.5.4.26 | G_MCH4579460__46__1 | -
APRAUR: 5-amino-6-(5-phosphoribosylamino)uracil reductase | H+ + 5-Amino-6-(5'-phosphoribosylamino)uracil + NADPH -> NADP+ + 5-Amino-6-(5'-phosphoribitylamino)uracil | cytoplasm | 1.1.1.193 | G_MCH4579460__46__1 | -
PMDPHT: Pyrimidine phosphatase | H2O + 5-Amino-6-(5'-phosphoribitylamino)uracil -> Phosphate + 4-(1-D-Ribitylamino)-5-aminouracil | cytoplasm | 3.1.3.104, 3.1.3.- | - | -
ADCS: 4-amino-4-deoxychorismate synthase | Chorismate + L-Glutamine -> L-Glutamate + 4-amino-4-deoxychorismate | cytoplasm | 2.6.1.85 | G_MCH4581510__46__1 and (G_MCH4581324__46__1 or G_MCH4581324__46__1) | -
ADCL: 4-aminobenzoate synthase | 4-amino-4-deoxychorismate -> H+ + Pyruvate + 4-Aminobenzoate | cytoplasm | 4.1.3.38 | G_MCH4581325__46__1 | -
DHPS2: Dihydropteroate synthase | 6-hydroxymethyl-dihydropterin pyrophosphate + 4-Aminobenzoate -> Diphosphate + Dihydropteroate | cytoplasm | 2.5.1.15 | G_MCH4578364__46__1 | -
DHFS: Dihydrofolate synthase | ATP + L-Glutamate + Dihydropteroate -> H+ + ADP + Phosphate + 7,8-Dihydrofolate | cytoplasm | 6.3.2.12, 6.3.2.17 | G_MCH4583640__46__1 | -
DHFR: Dihydrofolate reductase | H+ + NADPH + 7,8-Dihydrofolate <-> 5,6,7,8-Tetrahydrofolate + NADP+ | cytoplasm | 1.5.1.3 | G_MCH4578241__46__1 | -
4ABZGLUH: P-aminobenzoyl-glutamate hydrolase | H2O + 4-aminobenzoyl-glutamate <-> L-Glutamate + 4-Aminobenzoate | cytoplasm | - | G_MCH4579107__46__1 | -
GLUTRS: Glutamyl-tRNA synthetase | ATP + L-Glutamate + TRNA (Glu) -> L-Glutamyl-tRNA(Glu) + Diphosphate + AMP | cytoplasm | 6.1.1.17, 6.1.1.24 | G_MCH4579431__46__1 | -
GLUTRR: Glutamyl-tRNA reductase | H+ + L-Glutamyl-tRNA(Glu) + NADPH -> L-Glutamate 1-semialdehyde + NADP+ + TRNA (Glu) | cytoplasm | 1.2.1.70 | G_MCH4581180__46__1 | -
G1SAT: Glutamate-1-semialdehyde aminotransferase | L-Glutamate 1-semialdehyde <-> 5-Amino-4-oxopentanoate | cytoplasm | 5.4.3.8 | G_MCH4583604__46__1 | -
PPBNGS: Porphobilinogen synthase | 2 5-Amino-4-oxopentanoate -> H+ + 2 H2O + Porphobilinogen | cytoplasm | 4.2.1.24 | G_MCH4579779__46__1 | -
HMBS: Hydroxymethylbilane synthase | H2O + 4 Porphobilinogen -> 4 Ammonium + Hydroxymethylbilane | cytoplasm | 2.5.1.61, 4.3.1.8 | G_MCH4582563__46__1 | -
UPP3S: Uroporphyrinogen-III synthase | Hydroxymethylbilane -> Uroporphyrinogen III + H2O | cytoplasm | 4.2.1.75 | G_MCH4582564__46__1 | -
UPPDC1: Uroporphyrinogen decarboxylase (uroporphyrinogen III) | 4 H+ + Uroporphyrinogen III -> Coproporphyrinogen III + 4 CO2 | cytoplasm | 4.1.1.37 | G_MCH4581451__46__1 | -
CPPPGO2: Oxygen Independent coproporphyrinogen-III oxidase | 2 S-Adenosyl-L-methionine + Coproporphyrinogen III -> 2 L-Methionine + 2 5'-Deoxyadenosine + Protoporphyrinogen IX + 2 CO2 | cytoplasm | 1.3.98.3, 1.3.99.22 | G_MCH4582454__46__1 | -
PPPGO: Protoporphyrinogen oxidase (aerobic) | 1.5 O2 + Protoporphyrinogen IX -> Protoporphyrin + 3 H2O | cytoplasm | 1.3.3.4 | G_MCH4578593__46__1 | -
PPPGO3: Protoporphyrinogen oxidase (anaerobic) | 3 Fumarate + Protoporphyrinogen IX -> Protoporphyrin + 3 Succinate | cytoplasm | 1.3.3.4 | - | -
CPPPGO: Coproporphyrinogen oxidase (O2 required) | 2 H+ + O2 + Coproporphyrinogen III -> 2 H2O + Protoporphyrinogen IX + 2 CO2 | cytoplasm | 1.3.3.3 | G_MCH4583498__46__1 | -
UPP3MT: Uroporphyrinogen methyltransferase | 2 S-Adenosyl-L-methionine + Uroporphyrinogen III -> H+ + Dihydrosirohydrochlorin + 2 S-Adenosyl-L-homocysteine | cytoplasm | 2.1.1.107 | G_MCH4578517__46__1 or G_MCH4582565__46__1 | -
SHCHD2: Sirohydrochlorin dehydrogenase (NAD) | NAD+ + Dihydrosirohydrochlorin -> H+ + Sirohydrochlorin + NADH | cytoplasm | 1.3.1.76 | G_MCH4578517__46__1 | -
OHPBAT: O-Phospho-4-hydroxy-L-threonine:2-oxoglutarate aminotransferase | 2-Oxo-3-hydroxy-4-phosphobutanoate + L-Glutamate <-> 2-Oxoglutarate + O-Phospho-4-hydroxy-L-threonine | cytoplasm | 2.6.1.52 | G_MCH4579027__46__1 | -
GLUCYS: Gamma-glutamylcysteine synthetase | L-Cysteine + ATP + L-Glutamate -> H+ + ADP + Phosphate + Gamma-L-Glutamyl-L-cysteine | cytoplasm | 6.3.2.2 | G_MCH4580747__46__1 | -
GTHS: Glutathione synthetase | ATP + Glycine + Gamma-L-Glutamyl-L-cysteine -> H+ + Reduced glutathione + ADP + Phosphate | cytoplasm | 6.3.2.3 | G_MCH4582459__46__1 | -
FADRx: FAD reductase | H+ + NADH + FAD -> FADH2 + NAD+ | cytoplasm | 1.5.1.37, 1.5.1.36, 1.5.1.45 | G_MCH4580436__46__1 | -
GTPDPK: GTP diphosphokinase | ATP + GTP -> H+ + Guanosine 3'-diphosphate 5'-triphosphate + AMP | cytoplasm | 2.7.6.5 | G_MCH4579896__46__1 | -
GTPDPDP: Guanosine-5'-triphosphate,3'-diphosphate diphosphatase | Guanosine 3'-diphosphate 5'-triphosphate + H2O -> H+ + Phosphate + Guanosine 3',5'-bis(diphosphate) | cytoplasm | 3.6.1.40, 3.6.1.11 | G_MCH4578361__46__1 or G_MCH4578361__46__1 | -
PPGPPDP: Guanosine-3',5'-bis(diphosphate) 3'-diphosphatase | H2O + Guanosine 3',5'-bis(diphosphate) -> GDP + Diphosphate | cytoplasm | 3.1.7.2 | G_MCH4581760__46__1 | -
GDPTPDP: Guanosine 3'-diphosphate 5'-triphosphate 3'-diphosphatase | Guanosine 3'-diphosphate 5'-triphosphate + H2O -> Diphosphate + GTP | cytoplasm | 3.1.7.2 | G_MCH4581760__46__1 | -
ACPS1: Acyl-carrier protein synthase | Apoprotein + CoA -> H+ + Adenosine 3',5'-bisphosphate + Acyl carrier protein | cytoplasm | 2.7.8.7 | G_MCH4580354__46__1 | -
ASP1DC: Aspartate 1-decarboxylase | H+ + L-Aspartate -> Beta-Alanine + CO2 | cytoplasm | 4.1.1.15, 4.1.1.11 | G_MCH4580437__46__1 | -
PANTS: Pantothenate synthase | Beta-Alanine + ATP + (R)-Pantoate -> H+ + (R)-Pantothenate + Diphosphate + AMP | cytoplasm | 6.3.2.1 | G_MCH4581393__46__1 | -
PNTK: Pantothenate kinase | (R)-Pantothenate + ATP -> H+ + ADP + D-4'-Phosphopantothenate | cytoplasm | 2.7.1.33 | G_MCH4581791__46__1 | -
PPNCL2: Phosphopantothenate-cysteine ligase | CTP + L-Cysteine + D-4'-Phosphopantothenate -> H+ + Diphosphate + CMP + N-((R)-4-Phosphopantothenoyl)-L-cysteine | cytoplasm | 6.3.2.5 | G_MCH4581692__46__1 | -
PPCDC: Phosphopantothenoylcysteine decarboxylase | H+ + N-((R)-4-Phosphopantothenoyl)-L-cysteine -> Pantetheine 4'-phosphate + CO2 | cytoplasm | 4.1.1.36 | G_MCH4581692__46__1 | -
PTPATi: Pantetheine-phosphate adenylyltransferase | H+ + Pantetheine 4'-phosphate + ATP -> Diphosphate + Dephospho-CoA | cytoplasm | 2.7.7.3 | G_MCH4578306__46__1 | -
DPCOAK: Dephospho-CoA kinase | ATP + Dephospho-CoA -> H+ + ADP + CoA | cytoplasm | 2.7.1.24 | G_MCH4581389__46__1 | -
NADS1: NAD synthase (nh3) | Ammonium + ATP + Deamino-NAD+ -> H+ + NAD+ + Diphosphate + AMP | cytoplasm | 6.3.5.1, 6.3.1.5 | G_MCH4578751__46__1 | -
ADOCBIK: Adenosyl cobinamide kinase | ATP + Adenosyl cobinamide -> H+ + ADP + Adenosyl cobinamide phosphate | cytoplasm | 2.7.1.156 | G_MCH4579792__46__1 | -
DXYLK: 1-Deoxy-D-xylulose kinase | 1-deoxy-D-xylulose + ATP -> H+ + ADP + 1-deoxy-D-xylulose 5-phosphate | cytoplasm | 2.7.1 | G_MCH4581397__46__1 | -
TMK: Thiamine kinase | ATP + Thiamin -> H+ + ADP + Thiamin monophosphate | cytoplasm | 2.7.1.89 | G_MCH4583606__46__1 or G_MCH4579232__46__1 | -
GTPCI: GTP cyclohydrolase I | H2O + GTP -> H+ + 2-Amino-4-hydroxy-6-(erythro-1,2,3-trihydroxypropyl)dihydropteridine triphosphate + Formate | cytoplasm | 3.5.4.16 | G_MCH4579131__46__1 or G_MCH4579131__46__1 or G_MCH4580905__46__1 | -
DNTPPA: Dihydroneopterin triphosphate pyrophosphatase | H2O + 2-Amino-4-hydroxy-6-(erythro-1,2,3-trihydroxypropyl)dihydropteridine triphosphate -> H+ + Dihydroneopterin monophosphate + Diphosphate | cytoplasm | 3.6.1.67 | G_MCH4581374__46__1 | -
DNMPPA: Dihydroneopterin monophosphate dephosphorylase | Dihydroneopterin monophosphate + H2O -> Phosphate + Dihydroneopterin | cytoplasm | 3.6.1.- | - | -
DHNPTE: Dihydroneopterin epimerase | Dihydroneopterin <-> Dihydromonapterin | cytoplasm | - | G_MCH4581500__46__1 | -
DHNPA2r: Dihydroneopterin aldolase reversible | Dihydroneopterin <-> 6-hydroxymethyl dihydropterin + Glycolaldehyde | cytoplasm | 4.1.2.25 | G_MCH4581500__46__1 | -
HPPK2: 6-hydroxymethyl-dihydropterin pyrophosphokinase | ATP + 6-hydroxymethyl dihydropterin -> H+ + 6-hydroxymethyl-dihydropterin pyrophosphate + AMP | cytoplasm | 2.7.6.3 | G_MCH4583357__46__1 | -
CPH4S: 6-carboxy-5,6,7,8-tetrahydropterin synthase | H2O + 2-Amino-4-hydroxy-6-(erythro-1,2,3-trihydroxypropyl)dihydropteridine triphosphate -> H+ + Inorganic triphosphate + 6-carboxy-5,6,7,8-tetrahydropterin + Acetaldehyde | cytoplasm | 4.1.2.50 | G_MCH4580875__46__1 | -
GDPDPK: GDP diphosphokinase | ATP + GDP -> H+ + Guanosine 3',5'-bis(diphosphate) + AMP | cytoplasm | 2.7.6.5 | G_MCH4579896__46__1 | -
E4PD: Erythrose 4-phosphate dehydrogenase | NAD+ + D-Erythrose 4-phosphate + H2O <-> 2 H+ + NADH + 4-Phospho-D-erythronate | cytoplasm | 1.2.1.72 | G_MCH4578493__46__1 | -
PERD: Erythronate 4-phosphate (4per) dehydrogenase | NAD+ + 4-Phospho-D-erythronate <-> H+ + 2-Oxo-3-hydroxy-4-phosphobutanoate + NADH | cytoplasm | 1.1.1.290 | G_MCH4582805__46__1 or G_MCH4581502__46__1 or G_MCH4580741__46__1 or G_MCH4580724__46__1 or G_MCH4583654__46__1 or G_MCH4583830__46__1 or G_MCH4580268__46__1 or G_MCH4580820__46__1 or G_MCH4578577__46__1 or G_MCH4578639__46__1 | -
FADRx2: FAD reductase | H+ + NADPH + FAD -> FADH2 + NADP+ | cytoplasm | 1.5.1.45, 1.5.1.30 | G_MCH4578421__46__1 | -
AMMQLT8: S-adenosylmethione:2-demthylmenaquinole methyltransferase (menaquinone 8) | S-Adenosyl-L-methionine + 2-Demethylmenaquinol 8 -> H+ + S-Adenosyl-L-homocysteine + Menaquinol 8 | cytoplasm | 2.1.1.163 | G_MCH4580715__46__1 | -
CCGS: 7-cyano-7-carbaguanine synthase | Ammonium + ATP + 7-deaza-7-carboxyguanine -> 7-cyano-7-carbaguanine + H+ + ADP + Phosphate + H2O | cytoplasm | 6.3.4.20 | G_MCH4581479__46__1 | -
CDGR: 7-cyano-7-deazaguanine reductase | 7-cyano-7-carbaguanine + 3 H+ + 2 NADPH -> 7-aminomethyl-7-deazaguanine + 2 NADP+ | cytoplasm | 1.7.1.13 | G_MCH4580361__46__1 | -
S4FE4ST: SUF [4Fe-4S] Transfer | 4 H+ + SufBCD with bound [4Fe-4S] cluster -> SufBCD scaffold complex + [4Fe-4S] iron-sulfur cluster | cytoplasm | - | G_MCH4583485__46__1 | -
LIPOCT: Lipoyl(octanoyl) transferase | H+ + Octanoyl-ACP (n-C8:0ACP) -> Octanoate (protein bound) + Acyl carrier protein | cytoplasm | - | G_MCH4581781__46__1 | -
LIPATPT: Lipoate-ATP adenylate transferase | ATP + Lipoate -> Diphosphate + Lipoyl-AMP | cytoplasm | 6.3.1.20, 2.7.7.63 | G_MCH4581987__46__1 | -
TYRL: Tyrosine lyase | L-Tyrosine + S-Adenosyl-L-methionine + NADPH -> H+ + P-Cresol + L-Methionine + 5'-Deoxyadenosine + NADP+ + Dehydroglycine | cytoplasm | 4.1.99.19 | G_MCH4580706__46__1 | -
4HTHRK: 4-Hydroxy-L-threonine kinase | ATP + 4-Hydroxy-L-threonine -> H+ + ADP + O-Phospho-4-hydroxy-L-threonine | cytoplasm | 2.7.1 | - | -
AMPMS2: 4-amino-2-methyl-5-phosphomethylpyrimidine synthetase | NAD+ + 5-amino-1-(5-phospho-D-ribosyl)imidazole + H2O -> 3 H+ + 4-Amino-2-methyl-5-phosphomethylpyrimidine + NADH + 2 Formate | cytoplasm | - | G_MCH4581218__46__1 | -
MOHMT: 3-methyl-2-oxobutanoate hydroxymethyltransferase | 3-Methyl-2-oxobutanoate + 5,10-Methylenetetrahydrofolate + H2O -> 5,6,7,8-Tetrahydrofolate + 2-Dehydropantoate | cytoplasm | 2.1.2.11 | G_MCH4580175__46__1 | -
DPR: 2-dehydropantoate 2-reductase | H+ + 2-Dehydropantoate + NADPH -> NADP+ + (R)-Pantoate | cytoplasm | 1.1.1.169 | G_MCH4583401__46__1 | -
GTHRDHpp: Glutathione hydralase (periplasmic) | H2O + Reduced glutathione -> Cys Gly + L-Glutamate | periplasm | 3.4.19.13 | G_MCH4583942__46__1 | -
CHRPL: Chorismate pyruvate lyase | Chorismate -> 4-Hydroxybenzoate + Pyruvate | cytoplasm | 4.1.3.40 | G_MCH4578780__46__1 | -
CPMPS: Cyclic pyranopterin monophosphate synthase | H2O + GTP -> Cyclic pyranopterin monophosphate + Diphosphate | cytoplasm | 4.1.99.18 | G_MCH4580588__46__1 and G_MCH4582973__46__1 | -
MALCOAMT: Malonyl-CoA methyltransferase | S-Adenosyl-L-methionine + Malonyl CoA -> Malonyl-CoA methyl ester + S-Adenosyl-L-homocysteine | cytoplasm | - | G_MCH4580367__46__1 | -
OGMEACPS: 3-Oxo-glutaryl-[ACP] methyl ester synthase | H+ + Malonyl-CoA methyl ester + Malonyl-[acyl-carrier protein] -> 3-Oxo-glutaryl-[acyl-carrier protein] methyl ester + CoA + CO2 | cytoplasm | - | G_MCH4580933__46__1 | -
OGMEACPR: 3-Oxo-glutaryl-[ACP] methyl ester reductase | H+ + 3-Oxo-glutaryl-[acyl-carrier protein] methyl ester + NADPH -> 3-Hydroxyglutaryl-[acyl-carrier protein] methyl ester + NADP+ | cytoplasm | - | G_MCH4580935__46__1 | -
OGMEACPD: 3-Oxo-glutaryl-[ACP] methyl ester dehydratase | 3-Hydroxyglutaryl-[acyl-carrier protein] methyl ester -> Enoylglutaryl-[acyl-carrier protein] methyl ester + H2O | cytoplasm | 4.2.1.59 | G_MCH4581250__46__1 or G_MCH4582022__46__1 | -
EGMEACPR: Enoylglutaryl-[ACP] methyl ester reductase | H+ + Enoylglutaryl-[acyl-carrier protein] methyl ester + NADPH -> Glutaryl-[acyl-carrier protein] methyl ester + NADP+ | cytoplasm | 1.3.1.10 | G_MCH4578489__46__1 | -
OPMEACPS: 3-Oxo-pimeloyl-[ACP] methyl ester synthase | H+ + Glutaryl-[acyl-carrier protein] methyl ester + Malonyl-[acyl-carrier protein] -> 3-Oxo-pimeloyl-[acyl-carrier protein] methyl ester + CO2 + Acyl carrier protein | cytoplasm | - | G_MCH4580937__46__1 | -
OPMEACPR: 3-Oxo-pimeloyl-[ACP] methyl ester reductase | H+ + 3-Oxo-pimeloyl-[acyl-carrier protein] methyl ester + NADPH -> 3-Hydroxypimeloyl-[acyl-carrier protein] methyl ester + NADP+ | cytoplasm | - | G_MCH4580935__46__1 | -
OPMEACPD: 3-Oxo-pimeloyl-[ACP] methyl ester dehydratase | 3-Hydroxypimeloyl-[acyl-carrier protein] methyl ester -> Enoylpimeloyl-[acyl-carrier protein] methyl ester + H2O | cytoplasm | 4.2.1.59 | G_MCH4581250__46__1 or G_MCH4582022__46__1 | -
EPMEACPR: Enoylpimeloyl-[ACP] methyl ester reductase | H+ + Enoylpimeloyl-[acyl-carrier protein] methyl ester + NADPH -> Pimeloyl-[acyl-carrier protein] methyl ester + NADP+ | cytoplasm | 1.3.1.10 | G_MCH4578489__46__1 | -
PMEACPE: Pimeloyl-[ACP] methyl ester esterase | Pimeloyl-[acyl-carrier protein] methyl ester + H2O -> Pimeloyl-[acyl-carrier protein] + Methanol | cytoplasm | 3.1.1.85 | G_MCH4580368__46__1 | -
NADN: NAD nucleosidase | NAD+ + H2O -> H+ + ADPribose + Nicotinamide | cytoplasm | 3.5.1.-, 3.2.2.5, 3.2.2.6 | G_MCH4580693__46__1 | -
NNAM: Nicotinamidase | Nicotinamide + H2O -> Ammonium + Nicotinate | cytoplasm | 3.5.1.19 | G_MCH4579799__46__1 | -
NAMNPP: Nicotinic acid mononucleotide pyrophosphorylase | ATP + H2O + 5-Phospho-alpha-D-ribose 1-diphosphate + Nicotinate -> ADP + Phosphate + Diphosphate + Nicotinate D-ribonucleotide | cytoplasm | 6.3.4.21 | G_MCH4579892__46__1 | -
SHCHCS3: 2-succinyl-6-hydroxy-2,4-cyclohexadiene 1-carboxylate synthase | 2-succinyl-5-enolpyruvyl-6-hydroxy-3-cyclohexene-1-carboxylate -> 2-Succinyl-6-hydroxy-2,4-cyclohexadiene-1-carboxylate + Pyruvate | cytoplasm | 4.2.99.20 | G_MCH4582180__46__1 | -
ASPO6: L-aspartate oxidase | L-Aspartate + O2 -> H+ + Hydrogen peroxide + Iminoaspartate | cytoplasm | 1.4.3.16 | G_MCH4580168__46__1 or G_MCH4580168__46__1 | -
QULNS: Quinolinate synthase | Dihydroxyacetone phosphate + Iminoaspartate -> Quinolinate + Phosphate + 2 H2O | cytoplasm | 2.5.1.72 | G_MCH4580169__46__1 | -
NNDPR: Nicotinate-nucleotide diphosphorylase (carboxylating) | 2 H+ + Quinolinate + 5-Phospho-alpha-D-ribose 1-diphosphate -> Diphosphate + Nicotinate D-ribonucleotide + CO2 | cytoplasm | 2.4.2.19 | G_MCH4579517__46__1 | -
ASPO5: L-aspartate oxidase | L-Aspartate + Fumarate -> H+ + Iminoaspartate + Succinate | cytoplasm | 1.5.99 | G_MCH4580168__46__1 or G_MCH4580168__46__1 | -
ASPO3: L-aspartate oxidase | L-Aspartate + Ubiquinone-8 -> H+ + Ubiquinol-8 + Iminoaspartate | cytoplasm | - | G_MCH4580168__46__1 or G_MCH4580168__46__1 | -
SERASr: (L-seryl)adenylate synthase | H+ + L-Serine + ATP <-> Diphosphate + L-seryl-AMP | cytoplasm | - | G_MCH4578878__46__1 | -
HETZK: Hydroxyethylthiazole kinase | ATP + 4-Methyl-5-(2-hydroxyethyl)-thiazole -> H+ + ADP + 4-Methyl-5-(2-phosphoethyl)-thiazole | cytoplasm | 2.7.1.50 | G_MCH4583041__46__1 | -
DHNCOAS: 1,4-dihydroxy-2-napthoyl-CoA synthase | H+ + O-Succinylbenzoyl-CoA -> H2O + 1,4-dihydroxy-2-napthoyl-CoA | cytoplasm | - | G_MCH4583932__46__1 | -
DHNCOAT: 1,4-dihydroxy-2-napthoyl-CoA thioesterase | H2O + 1,4-dihydroxy-2-napthoyl-CoA -> H+ + 1,4-Dihydroxy-2-naphthoate + CoA | cytoplasm | - | G_MCH4583647__46__1 | -
NADPPPS: NADP phosphatase | NADP+ + H2O -> NAD+ + Phosphate | cytoplasm | 3.1.3.2, 3.1.3.-, 3.1.3.1 | G_MCH4579581__46__1 | -
BSORy: Biotin sulfoxide reductase | H+ + NADPH + D-biotin d-sulfoxide -> NADP+ + H2O + Biotin | cytoplasm | 1.-.-.- | G_MCH4579336__46__1 | -
BSORx: Biotin sulfoxide reductase | H+ + NADH + D-biotin d-sulfoxide -> NAD+ + H2O + Biotin | cytoplasm | - | G_MCH4583974__46__1 | -

Genes: G_MCH4582818__46__1, G_MCH4580970__46__1, G_MCH4579456__46__1, G_MCH4579460__46__1, G_MCH4578317__46__1, G_MCH4583394__46__1, G_MCH4581695__46__1, G_MCH4583579__46__1, G_MCH4578732__46__1, G_MCH4578318__46__1, G_MCH4579129__46__1, G_MCH4581210__46__1, G_MCH4581451__46__1, G_MCH4583627__46__1, G_MCH4579431__46__1, G_MCH4583605__46__1, G_MCH4579027__46__1, G_MCH4579866__46__1, G_MCH4580707__46__1, G_MCH4583606__46__1, G_MCH4581615__46__1, G_MCH4583600__46__1, G_MCH4582027__46__1, G_MCH4578630__46__1, G_MCH4580132__46__1, G_MCH4579182__46__1, G_MCH4583604__46__1, G_MCH4579130__46__1, G_MCH4579855__46__1, G_MCH4579517__46__1, G_MCH4579024__46__1, G_MCH4581324__46__1, G_MCH4578306__46__1, G_MCH4581510__46__1, G_MCH4580436__46__1, G_MCH4579896__46__1, G_MCH4581613__46__1, G_MCH4581831__46__1, G_MCH4581791__46__1, G_MCH4581389__46__1, G_MCH4579086__46__1, G_MCH4582913__46__1, G_MCH4578322__46__1, G_MCH4579799__46__1, G_MCH4580354__46__1, G_MCH4580437__46__1, G_MCH4580747__46__1, G_MCH4578751__46__1, G_MCH4579792__46__1, G_MCH4578320__46__1, G_MCH4581397__46__1, G_MCH4579779__46__1, G_MCH4579232__46__1, G_MCH4579131__46__1, G_MCH4580905__46__1, G_MCH4578364__46__1, G_MCH4581374__46__1, G_MCH4582563__46__1, G_MCH4579892__46__1, G_MCH4578361__46__1, G_MCH4578493__46__1, G_MCH4582459__46__1, G_MCH4582454__46__1, G_MCH4578593__46__1, G_MCH4581393__46__1, G_MCH4581547__46__1, G_MCH4580715__46__1, G_MCH4582805__46__1, G_MCH4581502__46__1, G_MCH4580741__46__1, G_MCH4580724__46__1, G_MCH4583654__46__1, G_MCH4583830__46__1, G_MCH4580268__46__1, G_MCH4580820__46__1, G_MCH4578577__46__1, G_MCH4578639__46__1, G_MCH4580117__46__1, G_MCH4578421__46__1, G_MCH4580933__46__1, G_MCH4580935__46__1, G_MCH4580937__46__1, G_MCH4578475__46__1, G_MCH4581250__46__1, G_MCH4582022__46__1, G_MCH4582537__46__1, G_MCH4581479__46__1, G_MCH4583483__46__1, G_MCH4580361__46__1, G_MCH4583485__46__1, G_MCH4581500__46__1, G_MCH4579287__46__1, G_MCH4581222__46__1, G_MCH4581781__46__1, G_MCH4581987__46__1, G_MCH4580875__46__1, G_MCH4583647__46__1, G_MCH4580706__46__1, G_MCH4581504__46__1, G_MCH4581330__46__1, G_MCH4582530__46__1, G_MCH4580353__46__1, G_MCH4583498__46__1, G_MCH4581218__46__1, G_MCH4583401__46__1, G_MCH4578241__46__1, G_MCH4581325__46__1, G_MCH4581760__46__1, G_MCH4582121__46__1, G_MCH4583484__46__1, G_MCH4580417__46__1, G_MCH4583640__46__1, G_MCH4581180__46__1, G_MCH4578509__46__1, G_MCH4581692__46__1, G_MCH4581348__46__1, G_MCH4580369__46__1, G_MCH4580370__46__1, G_MCH4578281__46__1, G_MCH4579107__46__1, G_MCH4580175__46__1, G_MCH4583942__46__1, G_MCH4578517__46__1, G_MCH4582565__46__1, G_MCH4579854__46__1, G_MCH4582977__46__1, G_MCH4583863__46__1, G_MCH4582974__46__1, G_MCH4581881__46__1, G_MCH4578780__46__1, G_MCH4580588__46__1, G_MCH4582973__46__1, G_MCH4583625__46__1, G_MCH4582047__46__1, G_MCH4578892__46__1, G_MCH4580169__46__1, G_MCH4580366__46__1, G_MCH4580367__46__1, G_MCH4582564__46__1, G_MCH4580586__46__1, G_MCH4582978__46__1, G_MCH4580693__46__1, G_MCH4582180__46__1, G_MCH4583357__46__1, G_MCH4580168__46__1, G_MCH4578878__46__1, G_MCH4583041__46__1, G_MCH4583932__46__1, G_MCH4579581__46__1, G_MCH4578489__46__1, G_MCH4580368__46__1, G_MCH4579336__46__1, G_MCH4584104__46__1, G_MCH4583974__46__1